Purine metabolism in Gardnerella pickettii JCP8017A
Subsystem of 1261062.4 (emmamglass/bacterialvaginosis_interactions), a genome-scale metabolic model of Gardnerella pickettii JCP8017A. It holds 60 reactions and 55 genes.
The model file names no subsystems; reactions are grouped by the subsystem or pathway that their identifiers have in BiGG, VMH, KEGG or MetaCyc, so a group may be only a fragment of its pathway.
The model names genes by KEGG entries, such as gvg:HMPREF0421_21112. These are probably homologs, not this organism's own genes.

1. Gtp Diphosphokinase (rxn33193_c), EC 2.7.6.5
   ATP + GTP <=> Guanosine 5'-triphosphate,3'-diphosphate + AMP + 2 H+  (cytosol)
   Genes: gvg:HMPREF0421_21112 or gvh:HMPREF9231_0300 or gvh:HMPREF9231_0928

2. Guanosine-5'-Triphosphate,3'-Diphosphate Pyrophosphatase (rxn33412_c), EC 3.6.1.11, 3.6.1.40
   H2O + Guanosine 5'-triphosphate,3'-diphosphate => Guanosine 3',5'-bis(diphosphate) + Phosphate + H+  (cytosol)
   Genes: gvg:HMPREF0421_20721

3. Guanosine-3',5'-bis(diphosphate) 3'-pyrophosphohydrolase (rxn33062_c), EC 3.1.7.2
   H2O + Guanosine 3',5'-bis(diphosphate) => PPi + GDP  (cytosol)
   Genes: gvh:HMPREF9231_0928

4. 5'-Nucleotidase (rxn31973_c), EC 3.1.3.5
   H2O + AMP => Adenosine + Phosphate  (cytosol)
   Genes: bih:BIP78_1623

5. N-Ribosyladenine Ribohydrolase (rxn37586_c), EC 3.2.2.1, 3.2.2.7
   H2O + Adenosine <=> Adenine + beta-D-Ribofuranose  (cytosol)
   Genes: gvg:HMPREF0421_21146 or gva:HMPREF0424_1044 or bbv:HMPREF9228_1466 or gvh:HMPREF9231_1032 or gva:HMPREF0424_0577

6. Amp Phosphoribohydrolase (rxn15018_c), EC 3.2.2.4
   H2O + AMP <=> alpha-D-Ribose 5-phosphate + Adenine  (cytosol)
   Genes: prag:EKN56_03970

7. ADENPRIBOSYLTRAN-RXN (rxn38024_c), EC 2.4.2.7, 2.4.2.8
   PRPP + Adenine => PPi + AMP + H+  (cytosol)
   Genes: gvg:HMPREF0421_20441 or syf:Synpcc7942_2454 or gvg:HMPREF0421_20854 or psl:Psta_3613

8. Inosinase (rxn37600_c), EC 3.2.2.1, 3.2.2.2
   H2O + Inosine <=> HYXN + beta-D-Ribofuranose  (cytosol)
   Genes: gvg:HMPREF0421_21146 or gva:HMPREF0424_1044 or bbv:HMPREF9228_1466 or gvh:HMPREF9231_1032 or gva:HMPREF0424_0577

9. Hypoxanthine Phosphoribosyltransferase (rxn32969_c), EC 2.4.2.8
   PRPP + HYXN => PPi + H+ + IMP  (cytosol)
   Genes: gvg:HMPREF0421_20441

10. 5'-AMP nucleotidase (rxn30907_c), EC 3.1.3.5, 3.1.3.99
   IMP + H2O <=> Inosine + Phosphate  (cytosol)
   Genes: bih:BIP78_1623

11. IMP dehydrogenase (rxn27944_c), EC 1.1.1.205
   H2O + NAD + IMP <=> NADH + H+ + XMP  (cytosol)
   Genes: gvg:HMPREF0421_20943 or gvh:HMPREF9231_0768

12. Xanthosine 5'-Phosphate Phosphohydrolase (rxn33762_c), EC 3.1.3.5
   XMP + H2O => Xanthosine + Phosphate  (cytosol)
   Genes: bih:BIP78_1623

13. RXN0-363 (rxn32246_c), EC 3.2.2.1, 3.2.2.8
   H2O + Xanthosine <=> XAN + D-Ribose  (cytosol)
   Genes: gvg:HMPREF0421_21146 or gva:HMPREF0424_1044 or bbv:HMPREF9228_1466 or gvh:HMPREF9231_1032 or gva:HMPREF0424_0577

14. Xmp:Pyrophosphate Phosphoribosyltransferase (rxn33365_c), EC 2.4.2.22, 2.4.2.8
   PRPP + XAN => PPi + H+ + XMP  (cytosol)
   Genes: gvh:HMPREF9231_0433 or gvg:HMPREF0421_20441

15. Gmp Synthetase (rxn27919_c), EC 6.3.4.1, 6.3.5.2
   ATP + NH3 + XMP => PPi + AMP + 3 H+ + GMP  (cytosol)
   Genes: gvh:HMPREF9231_0973

16. 5'-AMP nucleotidase (rxn30908_c), EC 3.1.3.5
   GMP + H2O <=> Guanosine + Phosphate  (cytosol)
   Genes: bih:BIP78_1623

17. Guanosine ribohydrolase (rxn15229_c), EC 3.2.2.1
   H2O + Guanosine <=> Guanine + beta-D-Ribofuranose  (cytosol)
   Genes: gvg:HMPREF0421_21146 or gva:HMPREF0424_1044 or bbv:HMPREF9228_1466 or gvh:HMPREF9231_1032 or gva:HMPREF0424_0577

18. Diphosphate 5-Phospho-Alpha-D-Ribosyltransferase (rxn32386_c), EC 2.4.2.22, 2.4.2.7, 2.4.2.8
   PRPP + Guanine => PPi + H+ + GMP  (cytosol)
   Genes: gvh:HMPREF9231_0433 or gvg:HMPREF0421_20441 or syf:Synpcc7942_2454 or gvg:HMPREF0421_20854 or psl:Psta_3613

19. Guanylate Kinase (rxn32176_c), EC 2.7.4.8
   ATP + H+ + GMP <=> ADP + GDP  (cytosol)
   Genes: gvg:HMPREF0421_20760

20. GMP synthase (rxn38134_c), EC 6.3.5.2
   H2O + ATP + L-Glutamine + XMP => PPi + AMP + L-Glutamate + 3 H+ + GMP  (cytosol)
   Genes: gvh:HMPREF9231_0973

21. ADENYLOSUCCINATE-SYNTHASE-RXN (rxn27686_c), EC 6.3.4.4
   GTP + L-Aspartate + IMP => Phosphate + GDP + 2 H+ + Adenylosuccinate  (cytosol)
   Genes: gvh:HMPREF9231_1337

22. 6-N-(1,2-dicarboxyethyl)AMP AMP-lyase (rxn27708_c), EC 4.3.2.2
   Adenylosuccinate <=> AMP + Fumarate  (cytosol)
   Genes: gvh:HMPREF9231_0908

23. 6-N-(1,2-Dicarboxyethyl)Amp Amp-Lyase (rxn35698_c), EC 4.3.2.2
   SAICAR <=> AICAR + Fumarate  (cytosol)
   Genes: gvh:HMPREF9231_0908

24. 10-Formyltetrahydrofolate:5'-phosphoribosyl-5-amino-4- (rxn27692_c), EC 2.1.2.3
   10-Formyltetrahydrofolate + AICAR <=> FAICAR + Tetrahydrofolate  (cytosol)
   Genes: gvh:HMPREF9231_0718

25. Phosphoribosylglycinamide Formyltransferase (rxn32750_c), EC 2.1.2.2
   10-Formyltetrahydrofolate + GAR <=> H+ + Tetrahydrofolate + N-Formyl-GAR  (cytosol)
   Genes: gvg:HMPREF0421_20872

26. Phosphoribosylformylglycinamidine Synthase (rxn32174_c), EC 6.3.5.3
   H2O + ATP + L-Glutamine + N-Formyl-GAR => ADP + Phosphate + L-Glutamate + H+ + 5'-Phosphoribosylformylglycinamidine  (cytosol)
   Genes: gvh:HMPREF9231_0694

27. Phosphoribosylformylglycinamidine Cyclo-Ligase (rxn32851_c), EC 6.3.3.1
   5'-Phosphoribosylformylglycinamidine + ATP <=> AIR + ADP + Phosphate + H+  (cytosol)
   Genes: gva:HMPREF0424_1033 or erm:EYR00_11420 or clt:CM240_2724

28. 5-Amino-1-(5-Phospho-D-Ribosyl)Imidazole:Carbon-Dioxide Ligase (Adp-Forming) (rxn05114_c), EC 6.3.4.18
   ATP + H2CO3 + AIR => 5-phosphoribosyl-5-carboxyaminoimidazole + ADP + Phosphate + 2 H+  (cytosol)
   Genes: gvg:HMPREF0421_20882

29. IMP 1,2-hydrolase (decyclizing) (rxn30710_c), EC 2.1.2.3, 3.5.4.10
   FAICAR => H2O + IMP  (cytosol)
   Genes: gvh:HMPREF9231_0718

30. 2'-Deoxyadenosine 5'-monophosphate phosphohydrolase (rxn33474_c), EC 3.1.3.5
   dAMP + H2O => Deoxyadenosine + Phosphate  (cytosol)
   Genes: bih:BIP78_1623

31. Sulfate Adenylyltransferase (rxn33490_c), EC 2.7.7.4
   APS + PPi => Sulfate + ATP  (cytosol)
   Genes: azt:TSH58p_03810 or gak:X907_0578 or rpe:RPE_1761 or abq:ABAZ39_06030

32. Adenylylsulfate Kinase (rxn27688_c), EC 2.7.1.25
   ATP + APS <=> 3-phosphoadenylylsulfate + ADP + H+  (cytosol)
   Genes: azt:TSH58p_03810 or gak:X907_0578 or rpe:RPE_1761 or abq:ABAZ39_06030

33. GTP:pyruvate 2-O-phosphotransferase (rxn35442_c), EC 2.7.1.40
   GDP + Phosphoenolpyruvate + H+ <=> Pyruvate + GTP  (cytosol)
   Genes: gvh:HMPREF9231_0596

34. dATP:pyruvate O2-phosphotransferase (rxn35430_c), EC 2.7.1.40
   dGDP + Phosphoenolpyruvate + H+ <=> dGTP + Pyruvate  (cytosol)
   Genes: gvh:HMPREF9231_0596

35. dATP:pyruvate 2-O-phosphotransferase (rxn35439_c), EC 2.7.1.40
   dADP + Phosphoenolpyruvate + H+ <=> dATP + Pyruvate  (cytosol)
   Genes: gvh:HMPREF9231_0596

36. 2'-Deoxyguanosine 5'-triphosphate diphosphohydrolase (rxn32974_c), EC 3.6.1.-, 3.6.1.19
   H2O + dGTP => PPi + 2 H+ + dGMP  (cytosol)
   Genes: cst:CLOST_0588 or gvh:HMPREF9231_1158

37. 2'-Deoxyguanosine 5'-monophosphate phosphohydrolase (rxn32378_c), EC 3.1.3.5
   dGMP + H2O => Deoxyguanosine + Phosphate  (cytosol)
   Genes: bih:BIP78_1623

38. dGTP triphosphohydrolase (rxn01352_c), EC 3.1.5.1
   H2O + dGTP <=> Triphosphate + Deoxyguanosine + H+  (cytosol)
   Genes: gvg:HMPREF0421_20910

39. Dgmp Phosphotransferase (rxn32939_c), EC 2.7.4.12, 2.7.4.8
   ATP + H+ + dGMP <=> ADP + dGDP  (cytosol)
   Genes: gvg:HMPREF0421_20760

40. 2'-Deoxyguanosine 5'-diphosphate:oxidized-thioredoxin (rxn30429_c), EC 1.17.4.1
   GDP + trdrd <=> H2O + dGDP + trdox  (cytosol)
   Genes: gvg:HMPREF0421_21333 or mev:Metev_0772 or jpo:G7058_09485 or gvh:HMPREF9231_0189

41. 2'-Deoxyadenosine 5'-diphosphate:oxidized-thioredoxin (rxn30428_c), EC 1.17.4.1
   ADP + trdrd <=> H2O + dADP + trdox  (cytosol)
   Genes: gvg:HMPREF0421_21333 or mev:Metev_0772 or jpo:G7058_09485 or gvh:HMPREF9231_0189

42. Atp:Damp Phosphotransferase (rxn32473_c), EC 2.7.4.11, 2.7.4.3
   ATP + H+ + dAMP <=> ADP + dADP  (cytosol)
   Genes: gvg:HMPREF0421_21262

43. Adenylokinase (rxn27685_c), EC 2.7.4.3
   ATP + AMP + H+ <=> 2 ADP  (cytosol)
   Genes: gvg:HMPREF0421_21262

44. 5-carboxyamino-1-(5-phospho-D-ribosyl)imidazole carboxymutase (rxn05115_c), EC 5.4.99.18
   5'-Phosphoribosyl-4-carboxy-5-aminoimidazole => 5-phosphoribosyl-5-carboxyaminoimidazole + H+  (cytosol)
   Genes: gvg:HMPREF0421_20883

45. Adenylate Cyclase, Nucleus (rxn35429_c), EC 4.6.1.1
   ATP => cAMP + PPi + H+  (cytosol)
   Genes: lfs:HFV01_24045 or ter:Tery_3412 or arp:NIES39_A07050 or aba:Acid345_2395

46. Guanylate Cyclase, Nucleus (rxn35443_c), EC 4.6.1.1, 4.6.1.2
   GTP => cGMP + PPi + H+  (cytosol)
   Genes: lfs:HFV01_24045 or ter:Tery_3412 or arp:NIES39_A07050 or aba:Acid345_2395

47. 2'-Deoxyinosine-5'-triphosphate pyrophosphohydrolase (rxn02518_c), EC 3.6.1.-, 3.6.1.19
   dITP + H2O => dIMP + PPi + 2 H+  (cytosol)
   Genes: cst:CLOST_0588 or gvh:HMPREF9231_1158

48. GTP diphosphohydrolase (diphosphate-forming) (rxn33568_c), EC 3.6.1.19, 3.6.1.8
   H2O + GTP => PPi + 2 H+ + GMP  (cytosol)
   Genes: cst:CLOST_0588 or gvh:HMPREF9231_1158

49. Inosine 5'-triphosphate pyrophosphohydrolase (rxn32148_c), EC 3.6.1.-, 3.6.1.19, 3.6.1.8
   ITP + H2O => PPi + 2 H+ + IMP  (cytosol)
   Genes: cst:CLOST_0588 or gvh:HMPREF9231_1158

50. 3.6.4.9-RXN (rxn38233_c), EC 3.6.1.15, 3.6.1.3, 3.6.1.5
   H2O + ATP => ADP + Phosphate + H+  (cytosol)
   Genes: ntd:EGO55_16250 or cki:Calkr_2296 or sta:STHERM_c14920

51. P1,P4-Bis(5'-nucleosyl)-tetraphosphate nucleotidohydrolase (rxn02020_c), EC 3.6.1.17
   XppppX + H2O => H+ + XMP + XTP  (cytosol)
   Genes: pas:Pars_2202

52. XTP pyrophosphohydrolase (rxn01962_c), EC 3.6.1.-, 3.6.1.19, 3.6.1.66
   XTP + H2O => PPi + 2 H+ + XMP  (cytosol)
   Genes: cst:CLOST_0588 or gvh:HMPREF9231_1158

53. Bis(5'-Nucleosyl)-Tetraphosphatase (Asymmetrical) (rxn32324_c), EC 3.6.1.17
   GppppG + H2O => GTP + H+ + GMP  (cytosol)
   Genes: pas:Pars_2202

54. Glutamine Ribosylpyrophosphate 5-Phosphate Amidotransferase (rxn28100_c), EC 2.4.2.14
   H2O + L-Glutamine + PRPP => PPi + L-Glutamate + H+ + 5-Phosphoribosylamine  (cytosol)
   Genes: gvg:HMPREF0421_20875

55. Phosphoribosylglycinamide Synthetase (rxn27916_c), EC 6.3.4.13
   5-Phosphoribosylamine + ATP + Glycine => ADP + Phosphate + H+ + GAR  (cytosol)
   Genes: gvg:HMPREF0421_20877

56. 1-(5'-Phosphoribosyl)-5-Amino-4-Imidazolecarboxamide:Pyrophosphate Phosphoribosyltransferase (rxn03039_c), EC 2.4.2.7
   5-Amino-4-imidazolecarboxyamide + PRPP => AICAR + PPi + H+  (cytosol)
   Genes: syf:Synpcc7942_2454 or gvg:HMPREF0421_20854 or psl:Psta_3613

57. Phosphoribosylaminoimidazole-Succinocarboxamide Synthetase (rxn37546_c), EC 6.3.2.6
   ATP + L-Aspartate + 5'-Phosphoribosyl-4-carboxy-5-aminoimidazole => ADP + Phosphate + 2 H+ + SAICAR  (cytosol)
   Genes: gvh:HMPREF9231_0695

58. APS:ATP adenylyltransferase (rxn35431_c), EC 2.7.7.53
   ATP + APS => Sulfate + H+ + AppppA  (cytosol)
   Genes: sta:STHERM_c10710

59. P1,P4-Bis(5'-Adenosyl)-Tetraphosphate Adenylohydrolase (rxn00133_c), EC 3.6.1.17, 3.6.1.61
   AppppA + H2O <=> ATP + AMP + H+  (cytosol)
   Genes: pas:Pars_2202

60. ADP:ATP adenylyltransferase (rxn35428_c), EC 2.7.7.53
   ATP + ADP => Phosphate + H+ + AppppA  (cytosol)
   Genes: sta:STHERM_c10710

Genes: gvg:HMPREF0421_21112, gvh:HMPREF9231_0300, gvh:HMPREF9231_0928, bih:BIP78_1623, azt:TSH58p_03810, gak:X907_0578, rpe:RPE_1761, abq:ABAZ39_06030, gvh:HMPREF9231_0596, gvg:HMPREF0421_20943, gvh:HMPREF9231_0768, gvg:HMPREF0421_20760, gvh:HMPREF9231_0908, gvh:HMPREF9231_0718, gvg:HMPREF0421_21146, gva:HMPREF0424_1044, bbv:HMPREF9228_1466, gvh:HMPREF9231_1032, gva:HMPREF0424_0577, gvg:HMPREF0421_21262, gvg:HMPREF0421_20883, gvg:HMPREF0421_20872, gvh:HMPREF9231_0433, gvg:HMPREF0421_20441, syf:Synpcc7942_2454, gvg:HMPREF0421_20854, psl:Psta_3613, lfs:HFV01_24045, ter:Tery_3412, arp:NIES39_A07050, aba:Acid345_2395, cst:CLOST_0588, gvh:HMPREF9231_1158, gvg:HMPREF0421_21333, mev:Metev_0772, jpo:G7058_09485, gvh:HMPREF9231_0189, ntd:EGO55_16250, cki:Calkr_2296, sta:STHERM_c14920, gvg:HMPREF0421_20877, gvg:HMPREF0421_20721, pas:Pars_2202, prag:EKN56_03970, gvh:HMPREF9231_1337, gva:HMPREF0424_1033, erm:EYR00_11420, clt:CM240_2724, gvg:HMPREF0421_20875, gvh:HMPREF9231_0695, gvg:HMPREF0421_20882, gvg:HMPREF0421_20910, gvh:HMPREF9231_0694, sta:STHERM_c10710, gvh:HMPREF9231_0973